A KEGG organism pathway
Organism: Populus nigra (Lombardy poplar) (Eukaryotes > Plants > Eudicots > Willow family) (part 1 of 2)
The steps and any description are KEGG's general ones. This genome's genes are matched to them by orthology.

Reaction sequence 1:
Step 1: beta-D-Glucose 6-phosphate <=> D-Glucono-1,5-lactone 6-phosphate. beta-D-Glucose 6-phosphate + NADP+ <=> D-Glucono-1,5-lactone 6-phosphate + NADPH + H+ (R02736, EC 1.1.1.363, 1.1.1.49). Catalysed by glucose-6-phosphate 1-dehydrogenase: 133670079, 133671337, 133672648, 133680797, 133682836, 133702400. Alternatively: beta-D-Glucose 6-phosphate + NAD+ <=> D-Glucono-1,5-lactone 6-phosphate + NADH + H+ (R10907, EC 1.1.1.363). Catalysed by glucose-6-phosphate 1-dehydrogenase: 133670079, 133671337, 133672648, 133680797, 133682836, 133702400.
Step 2: D-Glucono-1,5-lactone 6-phosphate <=> 6-Phospho-D-gluconate. D-Glucono-1,5-lactone 6-phosphate + H2O <=> 6-Phospho-D-gluconate (R02035, EC 3.1.1.31). Catalysed by 6-phosphogluconolactonase: 133675041, 133676303, 133678077, 133696489, 133705400.
Step 3: 6-Phospho-D-gluconate <=> D-Ribulose 5-phosphate. 6-Phospho-D-gluconate + NADP+ <=> D-Ribulose 5-phosphate + CO2 + NADPH + H+ (R01528, EC 1.1.1.44). Catalysed by 6-phosphogluconate dehydrogenase: 133671042, 133678497, 133698391, 133699227, 133701872, 133705603. Alternatively: 6-Phospho-D-gluconate + NAD+ <=> D-Ribulose 5-phosphate + CO2 + NADH + H+ (R10221, EC 1.1.1.343). Catalysed by 6-phosphogluconate dehydrogenase: 133671042, 133678497, 133698391, 133699227, 133701872, 133705603.
Step 4: D-Ribulose 5-phosphate <=> D-Xylulose 5-phosphate (R01529, EC 5.1.3.1). Catalysed by ribulose-phosphate 3-epimerase: 133675958.
Step 5: From the product of step 3: D-Ribulose 5-phosphate <=> D-Ribose 5-phosphate. D-Ribose 5-phosphate <=> D-Ribulose 5-phosphate (R01056, EC 5.3.1.6). Catalysed by ribose 5-phosphate isomerase A: 133669761, 133695086, 133697630, 133703033, 133703602, 133705746.
Step 6: D-Ribose 5-phosphate + D-Xylulose 5-phosphate <=> Sedoheptulose 7-phosphate + D-Glyceraldehyde 3-phosphate. Sedoheptulose 7-phosphate + D-Glyceraldehyde 3-phosphate <=> D-Ribose 5-phosphate + D-Xylulose 5-phosphate (R01641, EC 2.2.1.1). Catalysed by transketolase: 133683078, 133690887, 133695617.
Step 7: Sedoheptulose 7-phosphate + D-Glyceraldehyde 3-phosphate <=> D-Erythrose 4-phosphate + D-Fructose 6-phosphate (R08575, EC 2.2.1.2). Catalysed by transaldolase: 133680792, 133686324, 133701774.
Step 8: D-Erythrose 4-phosphate + D-Xylulose 5-phosphate <=> D-Fructose 6-phosphate + D-Glyceraldehyde 3-phosphate. D-Fructose 6-phosphate + D-Glyceraldehyde 3-phosphate <=> D-Erythrose 4-phosphate + D-Xylulose 5-phosphate (R01067, EC 2.2.1.1). Catalysed by transketolase: 133683078, 133690887, 133695617.
Step 9: D-Fructose 6-phosphate <=> alpha-D-Glucose 6-phosphate. alpha-D-Glucose 6-phosphate <=> D-Fructose 6-phosphate (R13199, EC 5.3.1.9). Catalysed by glucose-6-phosphate isomerase: 133691888, 133705590.
Step 10: alpha-D-Glucose 6-phosphate <=> beta-D-Glucose 6-phosphate (R02739, EC 5.1.3.15, 5.3.1.9). Catalysed by glucose-6-phosphate 1-epimerase: 133672690, 133673796, 133673939, 133687992, 133690197, 133692153, 133694424, 133702251; glucose-6-phosphate isomerase: 133691888, 133705590.

Reaction sequence 2:
Step 1: Phosphoenolpyruvate <=> Oxaloacetate. Orthophosphate + Oxaloacetate <=> H2O + Phosphoenolpyruvate + CO2 (R00345, EC 4.1.1.31). Catalysed by phosphoenolpyruvate carboxylase: 133672496, 133692441, 133696830, 133703319, 133704817.
Step 2: Oxaloacetate <=> L-Aspartate. L-Aspartate + 2-Oxoglutarate <=> Oxaloacetate + L-Glutamate (R00355, EC 2.6.1.1). Catalysed by aspartate aminotransferase, cytoplasmic: 133674943, 133688033, 133688640; aspartate aminotransferase, mitochondrial: 133681433, 133688827.
Step 3: L-Aspartate <=> Oxaloacetate. Reaction R00355 (133674943, 133688033, 133688640, 133681433, 133688827), as in step 2 of reaction sequence 2.
Step 4: Oxaloacetate <=> (S)-Malate. (S)-Malate + NAD+ <=> Oxaloacetate + NADH + H+ (R00342, EC 1.1.1.37). Catalysed by malate dehydrogenase: 133690728, 133691642, 133695842, 133705164; malate dehydrogenase: 133670497, 133671416, 133672924, 133673448, 133679076, 133680979, 133699758, 133700224, 133703142.
Step 5: (S)-Malate <=> Pyruvate. (S)-Malate + NAD+ <=> Pyruvate + CO2 + NADH + H+ (R00214, EC 1.1.1.39). Catalysed by malate dehydrogenase (decarboxylating): 133682395, 133682432, 133690714, 133692794.
Step 6: Pyruvate <=> L-Alanine. L-Alanine + 2-Oxoglutarate <=> Pyruvate + L-Glutamate (R00258, EC 2.6.1.2). Catalysed by alanine transaminase: 133692265, 133702248; glutamate--glyoxylate aminotransferase: 133697272, 133704963.
Step 7: L-Alanine <=> Pyruvate. Reaction R00258 (133692265, 133702248, 133697272, 133704963), as in step 6 of reaction sequence 2.
Step 8: Pyruvate <=> Phosphoenolpyruvate. ATP + Pyruvate + Orthophosphate <=> AMP + Phosphoenolpyruvate + Diphosphate (R00206, EC 2.7.9.1). Catalysed by pyruvate, orthophosphate dikinase: 133697455.

Reaction sequence 3:
Step 1: Phosphoenolpyruvate <=> Oxaloacetate. Reaction R00345 (133672496, 133692441, 133696830, 133703319, 133704817), as in step 1 of reaction sequence 2.
Step 2: Oxaloacetate <=> (S)-Malate. (S)-Malate + NADP+ <=> Oxaloacetate + NADPH + H+ (R00343, EC 1.1.1.82). Catalysed by malate dehydrogenase (NADP+): 133706032.
Step 3: (S)-Malate <=> Pyruvate + CO2. (S)-Malate + NADP+ <=> Pyruvate + CO2 + NADPH + H+ (R00216, EC 1.1.1.40). Catalysed by malate dehydrogenase (oxaloacetate-decarboxylating)(NADP+): 133673930, 133674124, 133688020, 133702366.
Step 4: Pyruvate <=> Phosphoenolpyruvate. Reaction R00206 (133697455), as in step 8 of reaction sequence 2.

Reaction sequence 4:
Step 1: Nitrate <=> Nitrite. Nitrite + NAD+ + H2O <=> Nitrate + NADH + H+ (R00794, EC 1.7.1.1, 1.7.1.2). Catalysed by nitrate reductase (NAD(P)H): 133692617, 133693426. Alternatively: Nitrite + NADP+ + H2O <=> Nitrate + NADPH + H+ (R00796, EC 1.7.1.2, 1.7.1.3). Catalysed by nitrate reductase (NAD(P)H): 133692617, 133693426.
Step 2: Nitrite <=> Ammonia. Ammonia + 2 H2O + 6 Oxidized ferredoxin <=> Nitrite + 6 Reduced ferredoxin + 6 H+ (R00790, EC 1.7.7.1). Catalysed by ferredoxin-nitrite reductase: 133699267.

Reaction sequence 5:
Step 1: CO2 + D-Ribulose 1,5-bisphosphate <=> 3-Phospho-D-glycerate. D-Ribulose 1,5-bisphosphate + CO2 + H2O <=> 2 3-Phospho-D-glycerate (R00024, EC 4.1.1.39). Catalysed by ribulose-bisphosphate carboxylase small chain: 133671320, 133674104, 133699595.
Step 2: 3-Phospho-D-glycerate <=> 3-Phospho-D-glyceroyl phosphate. ATP + 3-Phospho-D-glycerate <=> ADP + 3-Phospho-D-glyceroyl phosphate (R01512, EC 2.7.2.3). Catalysed by phosphoglycerate kinase: 133677148, 133696894, 133697139, 133704821, 133705396.
Step 3: 3-Phospho-D-glyceroyl phosphate <=> D-Glyceraldehyde 3-phosphate. D-Glyceraldehyde 3-phosphate + Orthophosphate + NAD+ <=> 3-Phospho-D-glyceroyl phosphate + NADH + H+ (R01061, EC 1.2.1.12). Catalysed by glyceraldehyde 3-phosphate dehydrogenase (phosphorylating): 133675907, 133678630, 133697511, 133697780, 133697808, 133704138, 133705946. Alternatively: D-Glyceraldehyde 3-phosphate + Orthophosphate + NADP+ <=> 3-Phospho-D-glyceroyl phosphate + NADPH + H+ (R01063, EC 1.2.1.13). Catalysed by glyceraldehyde-3-phosphate dehydrogenase (NADP+) (phosphorylating): 133682745, 133691287, 133692630, 133694634.
Step 4: D-Glyceraldehyde 3-phosphate <=> Glycerone phosphate (R01015, EC 5.3.1.1). Catalysed by triosephosphate isomerase (TIM): 133679403, 133680550, 133695692, 133699929, 133700891, 133706000.
Step 5: D-Glyceraldehyde 3-phosphate + Glycerone phosphate <=> D-Fructose 1,6-bisphosphate. D-Fructose 1,6-bisphosphate <=> Glycerone phosphate + D-Glyceraldehyde 3-phosphate (R01068, EC 4.1.2.13). Catalysed by fructose-bisphosphate aldolase, class I: 133669326, 133673105, 133674358, 133680305, 133689603, 133697502, 133699534, 133703369, 133705595.
Step 6: D-Fructose 1,6-bisphosphate <=> D-Fructose 6-phosphate. D-Fructose 1,6-bisphosphate + H2O <=> D-Fructose 6-phosphate + Orthophosphate (R00762, EC 3.1.3.11). Catalysed by fructose-1,6-bisphosphatase I: 133670570, 133688791, 133691177, 133693887.
Step 7: D-Fructose 6-phosphate + D-Glyceraldehyde 3-phosphate <=> D-Erythrose 4-phosphate + D-Xylulose 5-phosphate. Reaction R01067 (133683078, 133690887, 133695617), as in step 8 of reaction sequence 1.
Step 8: D-Erythrose 4-phosphate + Glycerone phosphate <=> Sedoheptulose 1,7-bisphosphate. Sedoheptulose 1,7-bisphosphate <=> Glycerone phosphate + D-Erythrose 4-phosphate (R01829, EC 4.1.2.13). Catalysed by fructose-bisphosphate aldolase, class I: 133669326, 133673105, 133674358, 133680305, 133689603, 133697502, 133699534, 133703369, 133705595.
Step 9: From the product of step 7: D-Erythrose 4-phosphate + D-Fructose 6-phosphate <=> Sedoheptulose 7-phosphate + D-Glyceraldehyde 3-phosphate. Reaction R08575 (133680792, 133686324, 133701774), as in step 7 of reaction sequence 1.
Step 10: From the product of step 8: Sedoheptulose 1,7-bisphosphate <=> Sedoheptulose 7-phosphate. Sedoheptulose 1,7-bisphosphate + H2O <=> Sedoheptulose 7-phosphate + Orthophosphate (R01845, EC 3.1.3.37). Catalysed by sedoheptulose-bisphosphatase: 133695908, 133705890.
Step 11: Sedoheptulose 7-phosphate + D-Glyceraldehyde 3-phosphate <=> D-Ribose 5-phosphate + D-Xylulose 5-phosphate. Reaction R01641 (133683078, 133690887, 133695617), as in step 6 of reaction sequence 1.
Step 12: D-Ribose 5-phosphate <=> D-Ribulose 5-phosphate. Reaction R01056 (133669761, 133695086, 133697630, 133703033, 133703602, 133705746), as in step 5 of reaction sequence 1.
Step 13: From the product of step 11: D-Xylulose 5-phosphate <=> D-Ribulose 5-phosphate. Reaction R01529 (133675958), as in step 4 of reaction sequence 1.
Step 14: D-Ribulose 5-phosphate <=> D-Ribulose 1,5-bisphosphate. ATP + D-Ribulose 5-phosphate <=> ADP + D-Ribulose 1,5-bisphosphate (R01523, EC 2.7.1.19). Catalysed by phosphoribulokinase: 133675426, 133701351.

Further reactions:
* Acetyl-CoA <=> Malonyl-CoA. ATP + Acetyl-CoA + HCO3- <=> ADP + Orthophosphate + Malonyl-CoA (R00742, EC 6.4.1.2). Catalysed by acetyl-CoA carboxylase, biotin carboxylase subunit: 133673703, 133689846; acetyl-CoA carboxylase carboxyl transferase subunit alpha: 133676937, 133682663, 133689665; acetyl-CoA carboxylase / biotin carboxylase 1: 133692299, 133693583.
* 3-Hydroxypropionyl-CoA <=> Propenoyl-CoA. 3-Hydroxypropionyl-CoA <=> Propenoyl-CoA + H2O (R03045, EC 4.2.1.17). Catalysed by enoyl-CoA hydratase: 133696276, 133704659.
* Succinate <=> Fumarate. Quinone + Succinate <=> Hydroquinone + Fumarate (R02164, EC 1.3.5.1). Catalysed by succinate dehydrogenase (ubiquinone) flavoprotein subunit: 133673182, 133695004; succinate dehydrogenase (ubiquinone) iron-sulfur subunit: 133672724.
* Fumarate <=> (S)-Malate. (S)-Malate <=> Fumarate + H2O (R01082, EC 4.2.1.2). Catalysed by fumarate hydratase, class II: 133692846.
* Succinate semialdehyde <=> 4-Hydroxybutanoic acid. 4-Hydroxybutanoic acid + NADP+ <=> Succinate semialdehyde + H+ + NADPH (R09281, EC 1.1.1.-). Catalysed by glyoxylate/succinic semialdehyde reductase: 133681798, 133701795.
* Crotonoyl-CoA <=> (S)-3-Hydroxybutanoyl-CoA. (S)-3-Hydroxybutanoyl-CoA <=> Crotonoyl-CoA + H2O (R03026, EC 4.2.1.17). Catalysed by enoyl-CoA hydratase: 133696276, 133704659.
* Acetoacetyl-CoA <=> Acetyl-CoA. 2 Acetyl-CoA <=> CoA + Acetoacetyl-CoA (R00238, EC 2.3.1.9). Catalysed by acetyl-CoA C-acetyltransferase: 133683163, 133689126.
* 2-Oxoglutarate <=> Isocitrate. Isocitrate + NADP+ <=> 2-Oxoglutarate + CO2 + NADPH + H+ (R00267, EC 1.1.1.42). Catalysed by isocitrate dehydrogenase: 133671403, 133681079, 133696140, 133699767, 133704305.
* Isocitrate <=> cis-Aconitate. Isocitrate <=> cis-Aconitate + H2O (R01900, EC 4.2.1.3). Catalysed by aconitate hydratase: 133673508, 133682502, 133692482, 133694007.
* cis-Aconitate <=> Citrate. Citrate <=> cis-Aconitate + H2O (R01325, EC 4.2.1.3). Catalysed by aconitate hydratase: 133673508, 133682502, 133692482, 133694007.
* Citrate <=> Acetyl-CoA. ATP + Citrate + CoA <=> ADP + Orthophosphate + Acetyl-CoA + Oxaloacetate (R00352, EC 2.3.3.8). Catalysed by ATP citrate (pro-S)-lyase: 133670075, 133695130, 133696391, 133704755, 133705954.
* Oxaloacetate + Acetyl-CoA <=> Citrate. Citrate + CoA <=> Acetyl-CoA + H2O + Oxaloacetate (R00351, EC 2.3.3.1). Catalysed by citrate synthase: 133674222, 133677467, 133683110.
* Isocitrate <=> Oxalosuccinate. Isocitrate + NADP+ <=> Oxalosuccinate + NADPH + H+ (R01899, EC 1.1.1.42). Catalysed by isocitrate dehydrogenase: 133671403, 133681079, 133696140, 133699767, 133704305.
* Oxalosuccinate <=> 2-Oxoglutarate. Oxalosuccinate <=> 2-Oxoglutarate + CO2 (R00268, EC 1.1.1.42). Catalysed by isocitrate dehydrogenase: 133671403, 133681079, 133696140, 133699767, 133704305.
* 2-Oxoglutarate <=> L-Glutamate. L-Glutamate + NADP+ + H2O <=> 2-Oxoglutarate + Ammonia + NADPH + H+ (R00248, EC 1.4.1.3, 1.4.1.4). Catalysed by glutamate dehydrogenase (NAD(P)+): 133669518, 133675231, 133678576, 133706287; glutamate dehydrogenase (NADP+): 133670185.
* Delta1-Piperideine-2-carboxylate <=> L-Pipecolate. L-Pipecolate + NADP+ <=> Delta1-Piperideine-2-carboxylate + NADPH + H+ (R02203, EC 1.5.1.1). Catalysed by 1-piperideine-2-carboxylate/1-pyrroline-2-carboxylate reductase [NAD(P)H]: 133699260.
* 2-Oxoadipate <=> (R)-2-Hydroxyglutarate. 2-Oxoadipate + Oxygen <=> (R)-2-Hydroxyglutarate + CO2 (R13011, EC 1.13.11.93). Catalysed by 2-oxoadipate dioxygenase/decarboxylase: 133705160.
* Glycine <=> L-Serine. 5,10-Methylenetetrahydrofolate + Glycine + H2O <=> Tetrahydrofolate + L-Serine (R00945, EC 2.1.2.1). Catalysed by glycine hydroxymethyltransferase: 133670844, 133671240, 133681063, 133689308, 133692074, 133692451, 133694585, 133698026, 133705481.
* L-Serine <=> Hydroxypyruvate. L-Serine + Glyoxylate <=> Hydroxypyruvate + Glycine (R00588, EC 2.6.1.45). Catalysed by alanine-glyoxylate transaminase / serine-glyoxylate transaminase / serine-pyruvate transaminase: 133679869, 133705261.
* Hydroxypyruvate <=> D-Glycerate. D-Glycerate + NAD+ <=> Hydroxypyruvate + NADH + H+ (R01388, EC 1.1.1.29, 1.1.1.81). Catalysed by glycerate dehydrogenase: 133698369; glyoxylate/hydroxypyruvate reductase: 133676997, 133681882, 133691610, 133700752.
* 2-Phospho-D-glycerate <=> Phosphoenolpyruvate. 2-Phospho-D-glycerate <=> Phosphoenolpyruvate + H2O (R00658, EC 4.2.1.11). Catalysed by enolase 1/2/3: 133675946, 133678700, 133680490, 133689788.
* 5-Carboxy-2-pentenoyl-CoA <=> (3S)-3-Hydroxyadipyl-CoA. 5-Carboxy-2-pentenoyl-CoA + H2O <=> (3S)-3-Hydroxyadipyl-CoA (R06942, EC 4.2.1.17). Catalysed by enoyl-CoA hydratase: 133696276, 133704659.
* (3S)-3-Hydroxyadipyl-CoA <=> 3-Oxoadipyl-CoA. (3S)-3-Hydroxyadipyl-CoA + NAD+ <=> 3-Oxoadipyl-CoA + NADH + H+ (R06941, EC 1.1.1.157). Catalysed by 3-hydroxybutyryl-CoA dehydrogenase: 133677111.
* Acetate <=> Acetyl-CoA. ATP + Acetate + CoA <=> AMP + Diphosphate + Acetyl-CoA (R00235, EC 6.2.1.1). Catalysed by acetyl-CoA synthetase: 133682500; acetate/butyrate---CoA ligase: 133704591.
* Formate + Tetrahydrofolate <=> 10-Formyltetrahydrofolate. Tetrahydrofolate + Formate + ATP <=> ADP + Orthophosphate + 10-Formyltetrahydrofolate (R00943, EC 6.3.4.3). Catalysed by formate--tetrahydrofolate ligase: 133692522, 133701628.
* 10-Formyltetrahydrofolate <=> 5,10-Methenyltetrahydrofolate. 5,10-Methenyltetrahydrofolate + H2O <=> 10-Formyltetrahydrofolate + H+ (R01655, EC 3.5.4.9). Catalysed by methylenetetrahydrofolate dehydrogenase (NADP+) / methenyltetrahydrofolate cyclohydrolase: 133688551, 133691180, 133702650.
* 5,10-Methenyltetrahydrofolate <=> 5,10-Methylenetetrahydrofolate. 5,10-Methylenetetrahydrofolate + NADP+ <=> 5,10-Methenyltetrahydrofolate + NADPH (R01220, EC 1.5.1.5). Catalysed by methylenetetrahydrofolate dehydrogenase (NADP+) / methenyltetrahydrofolate cyclohydrolase: 133688551, 133691180, 133702650.
* 5,10-Methylenetetrahydrofolate <=> 5-Methyltetrahydrofolate. 5-Methyltetrahydrofolate + NAD+ <=> 5,10-Methylenetetrahydrofolate + NADH + H+ (R07168, EC 1.5.1.54). Catalysed by methylenetetrahydrofolate reductase (NADH): 133673235.
* (2R)-3-Sulfolactate <=> 3-Sulfopyruvate. (2R)-3-Sulfolactate + NAD+ <=> 3-Sulfopyruvate + NADH + H+ (R07136, EC 1.1.1.37). Catalysed by malate dehydrogenase: 133690728, 133691642, 133695842, 133705164; malate dehydrogenase: 133670497, 133671416, 133672924, 133673448, 133679076, 133680979, 133699758, 133700224, 133703142.
* L-Aspartate <=> 4-Phospho-L-aspartate. ATP + L-Aspartate <=> ADP + 4-Phospho-L-aspartate (R00480, EC 2.7.2.4). Catalysed by aspartate kinase: 133681829, 133690869; bifunctional aspartokinase / homoserine dehydrogenase 1: 133668461, 133668964.
* 4-Phospho-L-aspartate <=> L-Aspartate 4-semialdehyde. L-Aspartate 4-semialdehyde + Orthophosphate + NADP+ <=> 4-Phospho-L-aspartate + NADPH + H+ (R02291, EC 1.2.1.11). Catalysed by aspartate-semialdehyde dehydrogenase: 133696913, 133704159.
* 3-Oxopropanoate <=> Acetyl-CoA. 3-Oxopropanoate + CoA + NAD+ <=> Acetyl-CoA + CO2 + NADH + H+ (R00705, EC 1.2.1.18, 1.2.1.27). Catalysed by malonate-semialdehyde dehydrogenase (acetylating) / methylmalonate-semialdehyde dehydrogenase: 133680070, 133680591, 133687028, 133694584.
* 3-Oxopropanoate <=> Acetyl-CoA. 3-Oxopropanoate + CoA + NADP+ <=> Acetyl-CoA + CO2 + NADPH + H+ (R00706, EC 1.2.1.18). Catalysed by malonate-semialdehyde dehydrogenase (acetylating) / methylmalonate-semialdehyde dehydrogenase: 133680070, 133680591, 133687028, 133694584.
* D-Fructose 6-phosphate <=> D-Fructose 1,6-bisphosphate. ATP + D-Fructose 6-phosphate <=> ADP + D-Fructose 1,6-bisphosphate (R00756, EC 2.7.1.11). Catalysed by 6-phosphofructokinase 1: 133673497, 133674440, 133677257, 133688533, 133688812, 133701850.
* Oxaloacetate <=> Phosphoenolpyruvate. ATP + Oxaloacetate <=> ADP + Phosphoenolpyruvate + CO2 (R00341, EC 4.1.1.49). Catalysed by phosphoenolpyruvate carboxykinase (ATP): 133672707, 133692035.
* Sulfate <=> Adenylyl sulfate. ATP + Sulfate <=> Diphosphate + Adenylyl sulfate (R00529, EC 2.7.7.4). Catalysed by 3'-phosphoadenosine 5'-phosphosulfate synthase: 133692943, 133695139, 133697589, 133705154.
* Adenylyl sulfate <=> 3'-Phosphoadenylyl sulfate. ATP + Adenylyl sulfate <=> ADP + 3'-Phosphoadenylyl sulfate (R00509, EC 2.7.1.25). Catalysed by adenylylsulfate kinase: 133669450, 133680390, 133696342; 3'-phosphoadenosine 5'-phosphosulfate synthase: 133692943, 133695139, 133697589, 133705154.
* Sulfite <=> Hydrogen sulfide. Hydrogen sulfide + 6 Oxidized ferredoxin + 3 H2O <=> Sulfite + 6 Reduced ferredoxin + 6 H+ (R00859, EC 1.8.7.1). Catalysed by sulfite reductase (ferredoxin): 133679263, 133705127.
* Acetaldehyde <=> Acetate. Acetaldehyde + NAD+ + H2O <=> Acetate + NADH + H+ (R00710, EC 1.2.1.3). Catalysed by aldehyde dehydrogenase (NAD+): 133672470, 133676133, 133678704, 133690493, 133692280, 133693154, 133693897, 133695100, 133704165, 133704928; aldehyde dehydrogenase family 7 member A1: 133677502, 133700426.
* Glycolate <=> Glyoxylate. Glycolate + NADP+ <=> Glyoxylate + NADPH + H+ (R00465, EC 1.1.1.79). Catalysed by glyoxylate/hydroxypyruvate reductase: 133676997, 133681882, 133691610, 133700752; glyoxylate/succinic semialdehyde reductase: 133681798, 133701795.
* Glycolate <=> Glyoxylate. Glycolate + Oxygen <=> Glyoxylate + Hydrogen peroxide (R00475, EC 1.1.3.15). Catalysed by (S)-2-hydroxy-acid oxidase: 133675952, 133699493, 133702091, 133702093, 133703454.
* Glycolate <=> Glyoxylate. Glycolate + NAD+ <=> Glyoxylate + NADH + H+ (R00717, EC 1.1.1.29). Catalysed by glycerate dehydrogenase: 133698369.
* 3-Hydroxypropanoate <=> 3-Oxopropanoate. 3-Hydroxypropanoate + NAD+ <=> 3-Oxopropanoate + NADH + H+ (R01608, EC 1.1.1.59). Catalysed by 3-hydroxyisobutyrate/3-hydroxypropionate dehydrogenase: 133686630.
* Succinate <=> Succinyl-CoA. ITP + Succinate + CoA <=> IDP + Orthophosphate + Succinyl-CoA (R00727, EC 6.2.1.4). Catalysed by succinyl-CoA synthetase alpha subunit: 133675335, 133678992, 133695151; succinyl-CoA synthetase beta subunit: 133682702, 133692785.
* Fumarate + Acetoacetate <=> 4-Fumarylacetoacetate. Acetoacetate + Fumarate <=> 4-Fumarylacetoacetate + H2O (R01364, EC 3.7.1.2). Catalysed by fumarylacetoacetase: 133689955.
* (S)-Malate <=> Glyoxylate. (S)-Malate + CoA <=> Acetyl-CoA + H2O + Glyoxylate (R00472, EC 2.3.3.9). Catalysed by malate synthase: 133676084.
* Pyruvate <=> Phosphoenolpyruvate. ATP + Pyruvate <=> ADP + Phosphoenolpyruvate (R00200, EC 2.7.1.40). Catalysed by pyruvate kinase: 133669700, 133678661, 133678680, 133680078, 133689553, 133691410, 133692002, 133696001, 133697014, 133697662, 133700732, 133703237, 133705141, 133705622, 133705905, 133706261.
* Pyruvate <=> Acetyl-CoA. Pyruvate + CoA + NAD+ <=> Acetyl-CoA + CO2 + NADH + H+ (R00209, EC 1.2.1.104). Catalysed by pyruvate dehydrogenase E1 component subunit alpha: 133691989, 133697178, 133705645; pyruvate dehydrogenase E1 component subunit beta: 133671226, 133686885, 133699619, 133702145; dihydrolipoyl dehydrogenase: 133695684, 133704519, 133705870; pyruvate dehydrogenase E2 component (dihydrolipoyllysine-residue acetyltransferase): 133668382, 133669981, 133697470, 133701722, 133705573, 133705581.
* (S)-3-Hydroxybutanoyl-CoA <=> Acetoacetyl-CoA. (S)-3-Hydroxybutanoyl-CoA + NADP+ <=> Acetoacetyl-CoA + NADPH + H+ (R01976, EC 1.1.1.157). Catalysed by 3-hydroxybutyryl-CoA dehydrogenase: 133677111.
* L-Glutamate <=> L-Glutamine. 2 L-Glutamate + 2 Oxidized ferredoxin <=> L-Glutamine + 2-Oxoglutarate + 2 Reduced ferredoxin + 2 H+ (R00021, EC 1.4.7.1). Catalysed by glutamate synthase (ferredoxin): 133677443, 133689566.
* L-Glutamate <=> L-Glutamine. 2 L-Glutamate + NAD+ <=> L-Glutamine + 2-Oxoglutarate + NADH + H+ (R00093, EC 1.4.1.14). Catalysed by glutamate synthase (NADH): 133676101, 133678545.
* L-Glutamate <=> 2-Oxoglutarate. L-Glutamate + NAD+ + H2O <=> 2-Oxoglutarate + Ammonia + NADH + H+ (R00243, EC 1.4.1.3). Catalysed by glutamate dehydrogenase (NAD(P)+): 133669518, 133675231, 133678576, 133706287.

This pathway is Microbial metabolism in diverse environments - Populus nigra (Lombardy poplar).
KEGG pathway pnz01120
Class: Pathway map
